Pathway: Biosynthesis of secondary metabolites - Diaphorobacter ruginosibacter (part 1 of 2)
KEGG pathway drg01110
Organism: Diaphorobacter ruginosibacter (Prokaryotes > Bacteria > Betaproteobacteria > Diaphorobacter)
Projected from a reference pathway through KEGG orthologs, so not all of it need apply to this organism.
Only part of this genome's gene assignments is listed here.
Class: Pathway map

Valine/isoleucine biosynthesis, pyruvate => valine / 2-oxobutanoate => isoleucine (module M00019, complete in this genome)
Step 1: Pyruvate <=> (S)-2-Acetolactate. (S)-2-Acetolactate + CO2 <=> 2 Pyruvate (R00226, EC 2.2.1.6). Catalysed by acetolactate synthase I/II/III large subunit: H9K76_15520; acetolactate synthase I/III small subunit: ilvN (H9K76_08970).
Step 2: (S)-2-Acetolactate <=> 3-Hydroxy-3-methyl-2-oxobutanoic acid (R05071, EC 1.1.1.86). Catalysed by ketol-acid reductoisomerase: ilvC (H9K76_08975).
Step 3: 3-Hydroxy-3-methyl-2-oxobutanoic acid <=> (R)-2,3-Dihydroxy-3-methylbutanoate. (R)-2,3-Dihydroxy-3-methylbutanoate + NADP+ <=> 3-Hydroxy-3-methyl-2-oxobutanoic acid + NADPH + H+ (R04440, EC 1.1.1.86). Catalysed by ketol-acid reductoisomerase: ilvC.
Alternative to steps 2-3: (S)-2-Acetolactate => (R)-2,3-Dihydroxy-3-methylbutanoate. (R)-2,3-Dihydroxy-3-methylbutanoate + NADP+ <=> (S)-2-Acetolactate + NADPH + H+ (R04439, EC 1.1.1.86). Catalysed by ketol-acid reductoisomerase: ilvC.
Step 4: (R)-2,3-Dihydroxy-3-methylbutanoate <=> 3-Methyl-2-oxobutanoic acid. (R)-2,3-Dihydroxy-3-methylbutanoate <=> 3-Methyl-2-oxobutanoic acid + H2O (R04441, EC 4.2.1.9). Catalysed by dihydroxy-acid dehydratase: ilvD (H9K76_09885), ilvD (H9K76_16105).
Step 5: 3-Methyl-2-oxobutanoic acid <=> L-Valine. Reaction R01214.
Step 6: New starting compound: 2-Oxobutanoate <=> (S)-2-Aceto-2-hydroxybutanoate. Pyruvate + 2-Oxobutanoate <=> (S)-2-Aceto-2-hydroxybutanoate + CO2 (R08648, EC 2.2.1.6). Catalysed by acetolactate synthase I/II/III large subunit: H9K76_15520; acetolactate synthase I/III small subunit: ilvN.
Step 7: (S)-2-Aceto-2-hydroxybutanoate <=> (R)-3-Hydroxy-3-methyl-2-oxopentanoate (R05069, EC 1.1.1.86). Catalysed by ketol-acid reductoisomerase: ilvC.
Step 8: (R)-3-Hydroxy-3-methyl-2-oxopentanoate <=> (R)-2,3-Dihydroxy-3-methylpentanoate. (R)-2,3-Dihydroxy-3-methylpentanoate + NADP+ <=> (R)-3-Hydroxy-3-methyl-2-oxopentanoate + NADPH + H+ (R05068, EC 1.1.1.86). Catalysed by ketol-acid reductoisomerase: ilvC.
Step 9: (R)-2,3-Dihydroxy-3-methylpentanoate <=> (S)-3-Methyl-2-oxopentanoic acid. (R)-2,3-Dihydroxy-3-methylpentanoate <=> (S)-3-Methyl-2-oxopentanoic acid + H2O (R05070, EC 4.2.1.9). Catalysed by dihydroxy-acid dehydratase: ilvD.
Step 10: (S)-3-Methyl-2-oxopentanoic acid <=> L-Isoleucine. Reaction R02199.

Shikimate pathway, phosphoenolpyruvate + erythrose-4P => chorismate (module M00022, complete in this genome)
Step 1: Phosphoenolpyruvate + D-Erythrose 4-phosphate <=> 2-Dehydro-3-deoxy-D-arabino-heptonate 7-phosphate. Phosphoenolpyruvate + D-Erythrose 4-phosphate + H2O <=> 2-Dehydro-3-deoxy-D-arabino-heptonate 7-phosphate + Orthophosphate (R01826, EC 2.5.1.54). Catalysed by 3-deoxy-7-phosphoheptulonate synthase: H9K76_20465.
Step 2: 2-Dehydro-3-deoxy-D-arabino-heptonate 7-phosphate <=> 3-Dehydroquinate. 2-Dehydro-3-deoxy-D-arabino-heptonate 7-phosphate <=> 3-Dehydroquinate + Orthophosphate (R03083, EC 4.2.3.4). Catalysed by 3-dehydroquinate synthase: aroB (H9K76_03880).
Step 3: 3-Dehydroquinate <=> 3-Dehydroshikimate. 3-Dehydroquinate <=> 3-Dehydroshikimate + H2O (R03084, EC 4.2.1.10). Catalysed by 3-dehydroquinate dehydratase II: aroQ (H9K76_14405).
Step 4: 3-Dehydroshikimate <=> Shikimate. Shikimate + NADP+ <=> 3-Dehydroshikimate + NADPH + H+ (R02413, EC 1.1.1.25). Catalysed by shikimate dehydrogenase: aroE (H9K76_19615).
Step 5: Shikimate <=> Shikimate 3-phosphate. ATP + Shikimate <=> ADP + Shikimate 3-phosphate (R02412, EC 2.7.1.71). Catalysed by shikimate kinase: H9K76_00195.
Step 6: Shikimate 3-phosphate <=> 5-O-(1-Carboxyvinyl)-3-phosphoshikimate. Reaction R03460.
Step 7: 5-O-(1-Carboxyvinyl)-3-phosphoshikimate <=> Chorismate. 5-O-(1-Carboxyvinyl)-3-phosphoshikimate <=> Chorismate + Orthophosphate (R01714, EC 4.2.3.5). Catalysed by chorismate synthase: aroC (H9K76_14880).

Riboflavin biosynthesis, plants and bacteria, GTP => riboflavin/FMN/FAD (module M00125, complete in this genome)
Step 1: GTP <=> 2,5-Diamino-6-(5-phospho-D-ribosylamino)pyrimidin-4(3H)-one. GTP + 4 H2O <=> Formate + 2,5-Diamino-6-(5-phospho-D-ribosylamino)pyrimidin-4(3H)-one + 2 Orthophosphate (R00425, EC 3.5.4.25). Catalysed by 3,4-dihydroxy 2-butanone 4-phosphate synthase / GTP cyclohydrolase II: ribB (H9K76_07465).
Step 2: 2,5-Diamino-6-(5-phospho-D-ribosylamino)pyrimidin-4(3H)-one <=> 5-Amino-6-(5'-phosphoribosylamino)uracil. 2,5-Diamino-6-(5-phospho-D-ribosylamino)pyrimidin-4(3H)-one + H2O <=> 5-Amino-6-(5'-phosphoribosylamino)uracil + Ammonia (R03459, EC 3.5.4.26). Catalysed by diaminohydroxyphosphoribosylaminopyrimidine deaminase / 5-amino-6-(5-phosphoribosylamino)uracil reductase: ribD (H9K76_23155).
Step 3: 5-Amino-6-(5'-phosphoribosylamino)uracil <=> 5-Amino-6-(5'-phospho-D-ribitylamino)uracil. 5-Amino-6-(5'-phospho-D-ribitylamino)uracil + NADP+ <=> 5-Amino-6-(5'-phosphoribosylamino)uracil + NADPH + H+ (R03458, EC 1.1.1.193). Catalysed by diaminohydroxyphosphoribosylaminopyrimidine deaminase / 5-amino-6-(5-phosphoribosylamino)uracil reductase: ribD.
Step 4: 5-Amino-6-(5'-phospho-D-ribitylamino)uracil <=> 5-Amino-6-(1-D-ribitylamino)uracil. Reaction R07280.
Step 5: New starting compound: D-Ribulose 5-phosphate <=> L-3,4-Dihydroxybutan-2-one 4-phosphate. D-Ribulose 5-phosphate <=> L-3,4-Dihydroxybutan-2-one 4-phosphate + Formate (R07281, EC 4.1.99.12). Catalysed by 3,4-dihydroxy 2-butanone 4-phosphate synthase / GTP cyclohydrolase II: ribB.
Step 6: 5-Amino-6-(1-D-ribitylamino)uracil + L-3,4-Dihydroxybutan-2-one 4-phosphate <=> 6,7-Dimethyl-8-(D-ribityl)lumazine. Reaction R04457.
Step 7: 6,7-Dimethyl-8-(D-ribityl)lumazine <=> Riboflavin. Reaction R00066.
Step 8: Riboflavin <=> FMN. ATP + Riboflavin <=> ADP + FMN (R00549, EC 2.7.1.26). Catalysed by riboflavin kinase / FMN adenylyltransferase: H9K76_04085.
Step 9: FMN <=> FAD. ATP + FMN <=> Diphosphate + FAD (R00161, EC 2.7.7.2). Catalysed by riboflavin kinase / FMN adenylyltransferase: H9K76_04085.

Histidine biosynthesis, PRPP => histidine (module M00026, complete in this genome)
Step 1: 5-Phospho-alpha-D-ribose 1-diphosphate <=> 1-(5-Phospho-D-ribosyl)-ATP. Reaction R01071.
Step 2: 1-(5-Phospho-D-ribosyl)-ATP <=> Phosphoribosyl-AMP. Reaction R04035.
Step 3: Phosphoribosyl-AMP <=> 5-(5-Phospho-D-ribosylaminoformimino)-1-(5-phosphoribosyl)-imidazole-4-carboxamide. Phosphoribosyl-AMP + H2O <=> 5-(5-Phospho-D-ribosylaminoformimino)-1-(5-phosphoribosyl)-imidazole-4-carboxamide (R04037, EC 3.5.4.19). Catalysed by phosphoribosyl-AMP cyclohydrolase: hisI (H9K76_04605).
Step 4: 5-(5-Phospho-D-ribosylaminoformimino)-1-(5-phosphoribosyl)-imidazole-4-carboxamide <=> N-(5'-Phospho-D-1'-ribulosylformimino)-5-amino-1-(5''-phospho-D-ribosyl)-4-imidazolecarboxamide (R04640, EC 5.3.1.16). Catalysed by phosphoribosylformimino-5-aminoimidazole carboxamide ribotide isomerase: hisA (H9K76_04575).
Step 5: N-(5'-Phospho-D-1'-ribulosylformimino)-5-amino-1-(5''-phospho-D-ribosyl)-4-imidazolecarboxamide <=> D-erythro-1-(Imidazol-4-yl)glycerol 3-phosphate. N-(5'-Phospho-D-1'-ribulosylformimino)-5-amino-1-(5''-phospho-D-ribosyl)-4-imidazolecarboxamide + L-Glutamine <=> D-erythro-1-(Imidazol-4-yl)glycerol 3-phosphate + 1-(5'-Phosphoribosyl)-5-amino-4-imidazolecarboxamide + L-Glutamate (R04558, EC 4.3.2.10). Catalysed by imidazole glycerol-phosphate synthase subunit HisF: hisF (H9K76_04590); imidazole glycerol-phosphate synthase subunit HisH: hisH (H9K76_04570).
Step 6: D-erythro-1-(Imidazol-4-yl)glycerol 3-phosphate <=> 3-(Imidazol-4-yl)-2-oxopropyl phosphate. D-erythro-1-(Imidazol-4-yl)glycerol 3-phosphate <=> 3-(Imidazol-4-yl)-2-oxopropyl phosphate + H2O (R03457, EC 4.2.1.19). Catalysed by imidazoleglycerol-phosphate dehydratase: hisB (H9K76_04565).
Step 7: 3-(Imidazol-4-yl)-2-oxopropyl phosphate <=> L-Histidinol phosphate. Reaction R03243.
Step 8: L-Histidinol phosphate <=> L-Histidinol. Reaction R03013.
Step 9: L-Histidinol <=> L-Histidinal. L-Histidinol + NAD+ <=> L-Histidinal + NADH + H+ (R03012, EC 1.1.1.23). Catalysed by histidinol dehydrogenase: hisD (H9K76_04540).
Step 10: L-Histidinal <=> L-Histidine. L-Histidinal + H2O + NAD+ <=> L-Histidine + NADH + H+ (R01163, EC 1.1.1.23). Catalysed by histidinol dehydrogenase: hisD.

Glyoxylate cycle (module M00012, complete in this genome)
Step 1: Acetyl-CoA + Oxaloacetate <=> Citrate. Citrate + CoA <=> Acetyl-CoA + H2O + Oxaloacetate (R00351, EC 2.3.3.1, 2.3.3.5). Catalysed by citrate synthase: H9K76_07285, H9K76_14890; 2-methylcitrate synthase: prpC (H9K76_09345).
Step 2: Citrate <=> cis-Aconitate. Citrate <=> cis-Aconitate + H2O (R01325, EC 4.2.1.3). Catalysed by aconitate hydratase: H9K76_16860; aconitate hydratase 2 / 2-methylisocitrate dehydratase: acnB (H9K76_07340).
Step 3: cis-Aconitate <=> Isocitrate. Isocitrate <=> cis-Aconitate + H2O (R01900, EC 4.2.1.3). Catalysed by aconitate hydratase: H9K76_16860; aconitate hydratase 2 / 2-methylisocitrate dehydratase: acnB.
Step 4: Isocitrate <=> Glyoxylate. Isocitrate <=> Succinate + Glyoxylate (R00479, EC 4.1.3.1). Catalysed by isocitrate/methylisocitrate lyase: aceA (H9K76_07625).
Step 5: Acetyl-CoA + Glyoxylate <=> (S)-Malate. (S)-Malate + CoA <=> Acetyl-CoA + H2O + Glyoxylate (R00472, EC 2.3.3.9). Catalysed by malate synthase: H9K76_01485.
Step 6: (S)-Malate <=> Oxaloacetate. (S)-Malate + NAD+ <=> Oxaloacetate + NADH + H+ (R00342, EC 1.1.1.37). Catalysed by malate dehydrogenase: H9K76_07320.

Heme biosynthesis, plants and bacteria, glutamate => heme (module M00121, complete in this genome)
Step 1: L-Glutamate <=> L-Glutamyl-tRNA(Glu). Reaction R05578.
Step 2: L-Glutamyl-tRNA(Glu) <=> (S)-4-Amino-5-oxopentanoate. Reaction R04109.
Step 3: (S)-4-Amino-5-oxopentanoate <=> 5-Aminolevulinate. 5-Aminolevulinate <=> (S)-4-Amino-5-oxopentanoate (R02272, EC 5.4.3.8). Catalysed by glutamate-1-semialdehyde 2,1-aminomutase: hemL (H9K76_19275).
Step 4: 5-Aminolevulinate <=> Porphobilinogen. 2 5-Aminolevulinate <=> Porphobilinogen + 2 H2O (R00036, EC 4.2.1.24). Catalysed by porphobilinogen synthase: hemB (H9K76_00775).
Step 5: Porphobilinogen <=> Hydroxymethylbilane. 4 Porphobilinogen + H2O <=> Hydroxymethylbilane + 4 Ammonia (R00084, EC 2.5.1.61). Catalysed by hydroxymethylbilane synthase: hemC (H9K76_06540).
Step 6: Hydroxymethylbilane <=> Uroporphyrinogen III. Hydroxymethylbilane <=> Uroporphyrinogen III + H2O (R03165, EC 4.2.1.75). Catalysed by uroporphyrinogen-III synthase: H9K76_06535.
Step 7: Uroporphyrinogen III <=> Coproporphyrinogen III. Reaction R03197.
Step 8: Coproporphyrinogen III <=> Protoporphyrinogen IX. Coproporphyrinogen III + Oxygen <=> Protoporphyrinogen IX + 2 CO2 + 2 H2O (R03220, EC 1.3.3.3). Catalysed by coproporphyrinogen III oxidase: hemF (H9K76_10540). Alternatively: Coproporphyrinogen III + 2 S-Adenosyl-L-methionine <=> Protoporphyrinogen IX + 2 CO2 + 2 L-Methionine + 2 5'-Deoxyadenosine (R06895, EC 1.3.98.3). Catalysed by oxygen-independent coproporphyrinogen III oxidase: hemN (H9K76_15965).
Step 9: Protoporphyrinogen IX => Protoporphyrin. Protoporphyrinogen IX + 3 Acceptor <=> Protoporphyrin + 3 Reduced acceptor (R12605, EC 1.3.99.-). Catalysed by protoporphyrinogen IX oxidase: H9K76_00780.
Step 10: Protoporphyrin <=> Heme. Reaction R00310.

Tryptophan biosynthesis, chorismate => tryptophan (module M00023, complete in this genome)
Step 1: Chorismate <=> Anthranilate. Chorismate + Ammonia <=> Anthranilate + Pyruvate + H2O (R00985, EC 4.1.3.27). Catalysed by anthranilate synthase component I: H9K76_01730; anthranilate synthase component II: H9K76_01740. Alternatively: Chorismate + L-Glutamine <=> Anthranilate + Pyruvate + L-Glutamate (R00986, EC 4.1.3.27). Catalysed by anthranilate synthase component I: H9K76_01730; anthranilate synthase component II: H9K76_01740.
Step 2: Anthranilate <=> N-(5-Phospho-D-ribosyl)anthranilate. N-(5-Phospho-D-ribosyl)anthranilate + Diphosphate <=> Anthranilate + 5-Phospho-alpha-D-ribose 1-diphosphate (R01073, EC 2.4.2.18). Catalysed by anthranilate phosphoribosyltransferase: trpD (H9K76_01745).
Step 3: N-(5-Phospho-D-ribosyl)anthranilate <=> 1-(2-Carboxyphenylamino)-1-deoxy-D-ribulose 5-phosphate. Reaction R03509.
Step 4: 1-(2-Carboxyphenylamino)-1-deoxy-D-ribulose 5-phosphate <=> Indoleglycerol phosphate. 1-(2-Carboxyphenylamino)-1-deoxy-D-ribulose 5-phosphate <=> Indoleglycerol phosphate + CO2 + H2O (R03508, EC 4.1.1.48). Catalysed by indole-3-glycerol phosphate synthase: trpC (H9K76_01750).
Step 5: Indoleglycerol phosphate <=> L-Tryptophan. L-Serine + Indoleglycerol phosphate <=> L-Tryptophan + D-Glyceraldehyde 3-phosphate + H2O (R02722, EC 4.2.1.20). Catalysed by tryptophan synthase beta chain: trpB (H9K76_00030), trpB (H9K76_17310).

Leucine biosynthesis, 2-oxoisovalerate => 2-oxoisocaproate (module M00432, complete in this genome)
Step 1: 3-Methyl-2-oxobutanoic acid + Acetyl-CoA <=> alpha-Isopropylmalate. alpha-Isopropylmalate + CoA <=> Acetyl-CoA + 3-Methyl-2-oxobutanoic acid + H2O (R01213, EC 2.3.3.13). Catalysed by 2-isopropylmalate synthase: H9K76_08980, leuA (H9K76_20475).
Step 2: alpha-Isopropylmalate <=> (2R,3S)-3-Isopropylmalate. alpha-Isopropylmalate <=> 2-Isopropylmaleate + H2O (R03968, EC 4.2.1.33). Catalysed by 3-isopropylmalate/(R)-2-methylmalate dehydratase large subunit: leuC (H9K76_17265); 3-isopropylmalate/(R)-2-methylmalate dehydratase small subunit: leuD (H9K76_17275). Then: (2R,3S)-3-Isopropylmalate <=> 2-Isopropylmaleate + H2O (R04001, EC 4.2.1.33). Catalysed by 3-isopropylmalate/(R)-2-methylmalate dehydratase large subunit: leuC; 3-isopropylmalate/(R)-2-methylmalate dehydratase small subunit: leuD.
Step 3: (2R,3S)-3-Isopropylmalate => 4-Methyl-2-oxopentanoate. (2R,3S)-3-Isopropylmalate + NAD+ <=> (2S)-2-Isopropyl-3-oxosuccinate + NADH + H+ (R04426, EC 1.1.1.85). Catalysed by 3-isopropylmalate dehydrogenase: leuB (H9K76_17280). Then: 4-Methyl-2-oxopentanoate + CO2 <=> (2S)-2-Isopropyl-3-oxosuccinate (R01652). Non-enzymatic.

dTDP-L-Rha biosynthesis, Glc-1P => dTDP-L-Rha (module M00793, complete in this genome)
Step 1: D-Glucose 1-phosphate <=> dTDP-glucose. dTTP + D-Glucose 1-phosphate <=> Diphosphate + dTDP-glucose (R02328, EC 2.7.7.24). Catalysed by glucose-1-phosphate thymidylyltransferase: rfbA (H9K76_02780).
Step 2: dTDP-glucose <=> dTDP-4-oxo-6-deoxy-D-glucose. dTDP-glucose <=> dTDP-4-oxo-6-deoxy-D-glucose + H2O (R06513, EC 4.2.1.46). Catalysed by dTDP-glucose 4,6-dehydratase: rfbB (H9K76_02770).
Step 3: dTDP-4-oxo-6-deoxy-D-glucose <=> dTDP-4-dehydro-beta-L-rhamnose (R06514, EC 5.1.3.13). Catalysed by dTDP-4-dehydrorhamnose 3,5-epimerase: rfbC (H9K76_02785).
Step 4: dTDP-4-dehydro-beta-L-rhamnose <=> dTDP-L-rhamnose. dTDP-L-rhamnose + NADP+ <=> dTDP-4-dehydro-beta-L-rhamnose + NADPH + H+ (R02777, EC 1.1.1.133). Catalysed by dTDP-4-dehydrorhamnose reductase: rfbD (H9K76_02775).

Phenylalanine biosynthesis, chorismate => phenylpyruvate => phenylalanine (module M00024, complete in this genome)
Step 1: Chorismate <=> Prephenate (R01715, EC 5.4.99.5). Catalysed by chorismate mutase / prephenate dehydratase: pheA (H9K76_12990).
Step 2: Prephenate <=> Phenylpyruvate. Prephenate <=> Phenylpyruvate + H2O + CO2 (R01373, EC 4.2.1.51). Catalysed by chorismate mutase / prephenate dehydratase: pheA.
Step 3: Phenylpyruvate <=> L-Phenylalanine. L-Phenylalanine + 2-Oxoglutarate <=> Phenylpyruvate + L-Glutamate (R00694, EC 2.6.1.1). Catalysed by aspartate aminotransferase: H9K76_10235.

Cysteine biosynthesis, serine => cysteine (module M00021, complete in this genome)
Step 1: L-Serine <=> O-Acetyl-L-serine. L-Serine + Acetyl-CoA <=> O-Acetyl-L-serine + CoA (R00586, EC 2.3.1.30). Catalysed by serine O-acetyltransferase: cysE (H9K76_06830).
Step 2: O-Acetyl-L-serine + Hydrogen sulfide <=> L-Cysteine. O-Acetyl-L-serine + Hydrogen sulfide <=> L-Cysteine + Acetate (R00897, EC 2.5.1.47). Catalysed by cysteine synthase: H9K76_06025.

Lysine biosynthesis, DAP aminotransferase pathway, aspartate => lysine (module M00527, partly present)
Step 1: L-Aspartate <=> 4-Phospho-L-aspartate. Reaction R00480.
Step 2: 4-Phospho-L-aspartate <=> L-Aspartate 4-semialdehyde. L-Aspartate 4-semialdehyde + Orthophosphate + NADP+ <=> 4-Phospho-L-aspartate + NADPH + H+ (R02291, EC 1.2.1.11). Catalysed by aspartate-semialdehyde dehydrogenase: asd (H9K76_17290).
Step 3: L-Aspartate 4-semialdehyde <=> (2S,4S)-4-Hydroxy-2,3,4,5-tetrahydrodipicolinate. L-Aspartate 4-semialdehyde + Pyruvate <=> (2S,4S)-4-Hydroxy-2,3,4,5-tetrahydrodipicolinate + H2O (R10147, EC 4.3.3.7). Catalysed by 4-hydroxy-tetrahydrodipicolinate synthase: H9K76_05845.
Step 4: (2S,4S)-4-Hydroxy-2,3,4,5-tetrahydrodipicolinate <=> 2,3,4,5-Tetrahydrodipicolinate. 2,3,4,5-Tetrahydrodipicolinate + NAD+ + H2O <=> (2S,4S)-4-Hydroxy-2,3,4,5-tetrahydrodipicolinate + NADH + H+ (R04198, EC 1.17.1.8). Catalysed by 4-hydroxy-tetrahydrodipicolinate reductase: dapB (H9K76_22100). Alternatively: 2,3,4,5-Tetrahydrodipicolinate + NADP+ + H2O <=> (2S,4S)-4-Hydroxy-2,3,4,5-tetrahydrodipicolinate + NADPH + H+ (R04199, EC 1.17.1.8). Catalysed by 4-hydroxy-tetrahydrodipicolinate reductase: dapB.
Step 5: 2,3,4,5-Tetrahydrodipicolinate <=> LL-2,6-Diaminoheptanedioate. Reaction R07613.
Step 6: LL-2,6-Diaminoheptanedioate <=> meso-2,6-Diaminoheptanedioate (R02735, EC 5.1.1.7). Catalysed by diaminopimelate epimerase: dapF (H9K76_19770).
Step 7: meso-2,6-Diaminoheptanedioate <=> L-Lysine. meso-2,6-Diaminoheptanedioate <=> L-Lysine + CO2 (R00451, EC 4.1.1.20). Catalysed by diaminopimelate decarboxylase: lysA (H9K76_18680).

C5 isoprenoid biosynthesis, non-mevalonate pathway (module M00096, partly present)
Step 1: D-Glyceraldehyde 3-phosphate + Pyruvate <=> 1-Deoxy-D-xylulose 5-phosphate. Pyruvate + D-Glyceraldehyde 3-phosphate <=> 1-Deoxy-D-xylulose 5-phosphate + CO2 (R05636, EC 2.2.1.7). Catalysed by 1-deoxy-D-xylulose-5-phosphate synthase: dxs (H9K76_05945).
Step 2: 1-Deoxy-D-xylulose 5-phosphate <=> 2-C-Methyl-D-erythritol 4-phosphate. Reaction R05688.
Step 3: 2-C-Methyl-D-erythritol 4-phosphate <=> 4-(Cytidine 5'-diphospho)-2-C-methyl-D-erythritol. Reaction R05633.
Step 4: 4-(Cytidine 5'-diphospho)-2-C-methyl-D-erythritol <=> 2-Phospho-4-(cytidine 5'-diphospho)-2-C-methyl-D-erythritol. 4-(Cytidine 5'-diphospho)-2-C-methyl-D-erythritol + ATP <=> 2-Phospho-4-(cytidine 5'-diphospho)-2-C-methyl-D-erythritol + ADP (R05634, EC 2.7.1.148). Catalysed by 4-diphosphocytidyl-2-C-methyl-D-erythritol kinase: ispE (H9K76_05110).
Step 5: 2-Phospho-4-(cytidine 5'-diphospho)-2-C-methyl-D-erythritol <=> 2-C-Methyl-D-erythritol 2,4-cyclodiphosphate. Reaction R05637.
Step 6: 2-C-Methyl-D-erythritol 2,4-cyclodiphosphate <=> 1-Hydroxy-2-methyl-2-butenyl 4-diphosphate. 2-C-Methyl-D-erythritol 2,4-cyclodiphosphate + 2 Reduced ferredoxin <=> 1-Hydroxy-2-methyl-2-butenyl 4-diphosphate + H2O + 2 Oxidized ferredoxin (R08689, EC 1.17.7.1). Catalysed by (E)-4-hydroxy-3-methylbut-2-enyl-diphosphate synthase: ispG (H9K76_16720). Alternatively: 1-Hydroxy-2-methyl-2-butenyl 4-diphosphate + H2O + Oxidized flavodoxin <=> 2-C-Methyl-D-erythritol 2,4-cyclodiphosphate + Reduced flavodoxin (R10859, EC 1.17.7.3). Catalysed by (E)-4-hydroxy-3-methylbut-2-enyl-diphosphate synthase: ispG.
Step 7: 1-Hydroxy-2-methyl-2-butenyl 4-diphosphate <=> Isopentenyl diphosphate. 1-Hydroxy-2-methyl-2-butenyl 4-diphosphate + 2 Reduced ferredoxin + 2 H+ <=> Isopentenyl diphosphate + 2 Oxidized ferredoxin + H2O (R05884, EC 1.17.7.4). Catalysed by 4-hydroxy-3-methylbut-2-en-1-yl diphosphate reductase: ispH (H9K76_18285).
Step 8: Isopentenyl diphosphate <=> Dimethylallyl diphosphate. Reaction R01123.

Ornithine-ammonia cycle (module M00978, partly present)
Step 1: Ammonia <=> L-Glutamine. ATP + L-Glutamate + Ammonia <=> ADP + Orthophosphate + L-Glutamine (R00253, EC 6.3.1.2). Catalysed by glutamine synthetase: glnA (H9K76_16525).
Step 2: L-Glutamine <=> Carbamoyl phosphate. 2 ATP + L-Glutamine + HCO3- + H2O <=> 2 ADP + Orthophosphate + L-Glutamate + Carbamoyl phosphate (R00575, EC 6.3.5.5). Catalysed by carbamoyl-phosphate synthase large subunit: carB (H9K76_08635); carbamoyl-phosphate synthase small subunit: carA (H9K76_08630).
Step 3: Carbamoyl phosphate <=> L-Citrulline. Carbamoyl phosphate + L-Ornithine <=> Orthophosphate + L-Citrulline (R01398, EC 2.1.3.3). Catalysed by ornithine carbamoyltransferase: argF (H9K76_06205).
Step 4: L-Citrulline <=> N-(L-Arginino)succinate. ATP + L-Citrulline + L-Aspartate <=> AMP + Diphosphate + N-(L-Arginino)succinate (R01954, EC 6.3.4.5). Catalysed by argininosuccinate synthase: argG (H9K76_13225).
Step 5: N-(L-Arginino)succinate <=> L-Arginine. N-(L-Arginino)succinate <=> Fumarate + L-Arginine (R01086, EC 4.3.2.1). Catalysed by argininosuccinate lyase: H9K76_16810, argH (H9K76_17650).
Step 6: L-Arginine <=> CO2 + Ammonia. Reaction R13308.

Threonine biosynthesis, aspartate => homoserine => threonine (module M00018, partly present)
Step 1: L-Aspartate <=> 4-Phospho-L-aspartate. Reaction R00480.
Step 2: 4-Phospho-L-aspartate <=> L-Aspartate 4-semialdehyde. Reaction R02291 (asd), as in step 2 of module M00527.
Step 3: L-Aspartate 4-semialdehyde <=> L-Homoserine. L-Homoserine + NAD+ <=> L-Aspartate 4-semialdehyde + NADH + H+ (R01773, EC 1.1.1.3). Catalysed by homoserine dehydrogenase: H9K76_20500. Alternatively: L-Homoserine + NADP+ <=> L-Aspartate 4-semialdehyde + NADPH + H+ (R01775, EC 1.1.1.3). Catalysed by homoserine dehydrogenase: H9K76_20500.
Step 4: L-Homoserine <=> O-Phospho-L-homoserine. Reaction R01771.
Step 5: O-Phospho-L-homoserine <=> L-Threonine. O-Phospho-L-homoserine + H2O <=> L-Threonine + Orthophosphate (R01466, EC 4.2.3.1). Catalysed by threonine synthase: H9K76_17170.

Further reactions
3-Oxo-OPC8-CoA <=> OPC6-CoA. OPC6-CoA + Acetyl-CoA <=> CoA + 3-Oxo-OPC8-CoA (R07891, EC 2.3.1.16). Catalysed by acetyl-CoA acyltransferase: H9K76_02950, H9K76_10065, H9K76_15580.
3-Oxo-OPC6-CoA <=> OPC4-CoA. OPC4-CoA + Acetyl-CoA <=> CoA + 3-Oxo-OPC6-CoA (R07895, EC 2.3.1.16). Catalysed by acetyl-CoA acyltransferase: H9K76_02950, H9K76_10065, H9K76_15580.
3-Oxo-OPC4-CoA <=> (+)-7-Isojasmonic acid CoA. (+)-7-Isojasmonic acid CoA + Acetyl-CoA <=> CoA + 3-Oxo-OPC4-CoA (R07899, EC 2.3.1.16). Catalysed by acetyl-CoA acyltransferase: H9K76_02950, H9K76_10065, H9K76_15580.
Acetyl-CoA <=> Acetoacetyl-CoA. 2 Acetyl-CoA <=> CoA + Acetoacetyl-CoA (R00238, EC 2.3.1.16, 2.3.1.9). Catalysed by acetyl-CoA C-acetyltransferase: H9K76_03425, H9K76_09115, H9K76_10085, H9K76_10670, H9K76_11290, H9K76_12480, H9K76_12755, H9K76_15635, H9K76_20020; acetyl-CoA acyltransferase: H9K76_02950, H9K76_10065, H9K76_15580.
1,4-Dihydroxy-2-naphthoyl-CoA <=> 1,4-Dihydroxy-2-naphthoate. 1,4-Dihydroxy-2-naphthoyl-CoA + H2O <=> 1,4-Dihydroxy-2-naphthoate + CoA (R07262, EC 3.1.2.28). Catalysed by 1,4-dihydroxy-2-naphthoyl-CoA hydrolase: H9K76_20180.
2-Phosphoglycolate <=> Glycolate. 2-Phosphoglycolate + H2O <=> Glycolate + Orthophosphate (R01334, EC 3.1.3.18). Catalysed by phosphoglycolate phosphatase: H9K76_17550.
Glycolate + Oxygen <=> Glyoxylate + Hydrogen peroxide (R00475, EC 1.1.3.15). Catalysed by glycolate dehydrogenase FAD-binding subunit: glcE (H9K76_00250); glycolate dehydrogenase iron-sulfur subunit: glcF (H9K76_00255).
Hydroxypyruvate <=> D-Glycerate. D-Glycerate + NAD+ <=> Hydroxypyruvate + NADH + H+ (R01388, EC 1.1.1.81). Catalysed by glyoxylate/hydroxypyruvate/2-ketogluconate reductase: H9K76_13105; glyoxylate/hydroxypyruvate reductase: H9K76_19935.
Hydroxypyruvate <=> D-Glycerate. D-Glycerate + NADP+ <=> Hydroxypyruvate + NADPH + H+ (R01392, EC 1.1.1.79, 1.1.1.81). Catalysed by glyoxylate/hydroxypyruvate/2-ketogluconate reductase: H9K76_13105; glyoxylate/hydroxypyruvate reductase: H9K76_19935.
Glycine <=> Ammonia. Glycine + Tetrahydrofolate + NAD+ <=> 5,10-Methylenetetrahydrofolate + Ammonia + CO2 + NADH + H+ (R01221, EC 1.4.1.27). Catalysed by glycine cleavage system P protein (glycine dehydrogenase): gcvP (H9K76_10710); dihydrolipoyl dehydrogenase: lpdA (H9K76_09575), lpdA (H9K76_10420), H9K76_11720; glycine cleavage system T protein (aminomethyltransferase): gcvT (H9K76_10720); glycine cleavage system H protein: gcvH (H9K76_10715).
Demethylmenaquinol <=> Menaquinol. Demethylmenaquinol + S-Adenosyl-L-methionine <=> Menaquinol + S-Adenosyl-L-homocysteine (R09736, EC 2.1.1.163). Catalysed by demethylmenaquinone methyltransferase / 2-methoxy-6-polyprenyl-1,4-benzoquinol methylase: ubiE (H9K76_04930).
4-Hydroxybenzoate + all-trans-Polyprenyl diphosphate <=> 4-Hydroxy-3-polyprenylbenzoate. all-trans-Polyprenyl diphosphate + 4-Hydroxybenzoate <=> 4-Hydroxy-3-polyprenylbenzoate + Diphosphate (R05000, EC 2.5.1.39). Catalysed by 4-hydroxybenzoate polyprenyltransferase: ubiA (H9K76_01815).
2-Polyprenyl-6-hydroxyphenol <=> 2-Polyprenyl-6-methoxyphenol. 2-Polyprenyl-6-hydroxyphenol + S-Adenosyl-L-methionine <=> 2-Polyprenyl-6-methoxyphenol + S-Adenosyl-L-homocysteine (R08769, EC 2.1.1.222). Catalysed by 2-polyprenyl-6-hydroxyphenyl methylase / 3-demethylubiquinone-9 3-methyltransferase: ubiG (H9K76_12970).
2-Methoxy-6-all-trans-polyprenyl-1,4-benzoquinol <=> 5-Methoxy-2-methyl-3-(all-trans-polyprenyl)benzene-1,4-diol. S-Adenosyl-L-methionine + 2-Methoxy-6-all-trans-polyprenyl-1,4-benzoquinol <=> S-Adenosyl-L-homocysteine + 5-Methoxy-2-methyl-3-(all-trans-polyprenyl)benzene-1,4-diol (R09737, EC 2.1.1.201). Catalysed by demethylmenaquinone methyltransferase / 2-methoxy-6-polyprenyl-1,4-benzoquinol methylase: ubiE.
3-Demethylubiquinol <=> Ubiquinol. S-Adenosyl-L-methionine + 3-Demethylubiquinol <=> S-Adenosyl-L-homocysteine + Ubiquinol (R12657, EC 2.1.1.64). Catalysed by 2-polyprenyl-6-hydroxyphenyl methylase / 3-demethylubiquinone-9 3-methyltransferase: ubiG.
3,4-Dihydroxy-L-phenylalanine <=> 4,5-seco-Dopa. 3,4-Dihydroxy-L-phenylalanine + Oxygen <=> 4,5-seco-Dopa (R08836, EC 1.13.11.-). Catalysed by 4,5-DOPA dioxygenase extradiol: ygiD (H9K76_01820), ygiD (H9K76_11570).
Uroporphyrinogen III <=> Precorrin 2. 2 S-Adenosyl-L-methionine + Uroporphyrinogen III <=> 2 S-Adenosyl-L-homocysteine + Precorrin 2 (R03194, EC 2.1.1.107). Catalysed by uroporphyrin-III C-methyltransferase: cobA (H9K76_06980), cobA (H9K76_20540).
Anthraniloyl-CoA <=> 2-Methylquinolin-4-ol. Anthraniloyl-CoA + 2 Malonyl-CoA <=> 2-Methylquinolin-4-ol + 3 CO2 + 3 CoA (R12049, EC 2.3.1.-). Catalysed by acyl carrier protein: acpP (H9K76_17495).
